Bacterial secretion system - Commensalibacter melissae AMU001
KEGG pathway coq03070
Organism: Commensalibacter melissae AMU001 (Prokaryotes > Bacteria > Alphaproteobacteria > Commensalibacter)
The steps and any description are KEGG's general ones. This genome's genes are matched to them by orthology.
Class: Environmental Information Processing > Membrane transport

[Genes]
  D9V35_04610: secretion protein [K12340]
  D9V35_02670: HlyD family type I secretion periplasmic adaptor subunit [K11003]
  D9V35_02665: peptidase domain-containing ABC transporter [K11004]
  secD (D9V35_05360): protein translocase subunit SecD [K12257]
  secF (D9V35_05365): protein translocase subunit SecF [K03074]
  secE (D9V35_07955): preprotein translocase subunit SecE [K03073]
  secG (D9V35_04880): preprotein translocase subunit SecG [K03075]
  secY (D9V35_06915): preprotein translocase subunit SecY [K03076]
  yajC (D9V35_01310): preprotein translocase subunit YajC [K03210]
  yidC (D9V35_05515): membrane protein insertase YidC [K03217]
  secA (D9V35_03310): preprotein translocase subunit SecA [K03070; EC 7.4.2.8]
  ftsY (D9V35_07565): signal recognition particle-docking protein FtsY [K03110]
  secB (D9V35_05875): protein-export chaperone SecB [K03071]
  D9V35_08165: hypothetical protein [K03071]
  D9V35_03965: signal recognition particle protein [K03106; EC 3.6.5.4]
  D9V35_06290: twin-arginine translocase TatA/TatE family subunit [K03116]
  tatB (D9V35_01290): twin-arginine translocase subunit TatB [K03117]
  tatC (D9V35_01295): twin-arginine translocase subunit TatC [K03118]
  D9V35_05130: VWA domain-containing protein [K11912; EC 2.7.11.1]
